peptidoglycan recycling I in an organism or community that the file does not name
Subsystem of BU (cumbof/muODE), a genome-scale metabolic model of an organism or community that the file does not name. It holds 13 reactions and 8 genes.

1. chitobiose N-acetylglucosaminohydrolase (rxn00016_c0), EC 3.2.1.52
   H2O + Chitobiose -> 2 N-Acetyl-D-glucosamine  (cytosol)
   Genes: CP102263_1_1312 or CP102263_1_136 or CP102263_1_1719 or CP102263_1_1959 or CP102263_1_3657

2. Phosphoenolpyruvate:UDP-N-acetyl-D-glucosamine 1-carboxyvinyl-transferase (rxn00461_c0), EC 2.5.1.7
   Phosphoenolpyruvate + UDP-N-acetylglucosamine -> Phosphate + UDP-N-acetylglucosamine enolpyruvate  (cytosol)
   Genes: CP102263_1_3668

3. UDP-N-acetylmuramate:NADP+ oxidoreductase (rxn02284_c0), EC 1.3.1.98
   H+ + NADH + UDP-N-acetylglucosamine enolpyruvate -> NAD + UDP-MurNAc  (cytosol)
   Genes: CP102263_1_3339

4. UDP-N-acetylmuramate:NADP+ oxidoreductase (rxn02285_c0), EC 1.3.1.98
   H+ + NADPH + UDP-N-acetylglucosamine enolpyruvate -> NADP + UDP-MurNAc  (cytosol)
   Genes: CP102263_1_3339

5. beta-D-Galactosyl-1,4-beta-D-glucosylceramide N-acetylhexosaminohydrolase (rxn02495_c0), EC 3.2.1.52
   H2O + GA2 -> LacCer + N-Acetyl-D-chondrosamine  (cytosol)
   Genes: CP102263_1_1312 or CP102263_1_136 or CP102263_1_1719 or CP102263_1_1959 or CP102263_1_3657

6. Trihexosylceramide N-acetylhexosaminohydrolase (rxn02922_c0), EC 3.2.1.52
   H2O + Globoside -> N-Acetyl-D-chondrosamine + Trihexosylceramide  (cytosol)
   Genes: CP102263_1_1312 or CP102263_1_136 or CP102263_1_1719 or CP102263_1_1959 or CP102263_1_3657

7. N-Acetyl-D-galactosaminyl-(N-acetylneuraminyl)-D-galactosyl-D- glucosylceramide N-acetylhexosaminohydrolase (rxn06737_c0), EC 3.2.1.52
   H2O + GM2 -> N-Acetyl-D-chondrosamine + GM3  (cytosol)
   Genes: CP102263_1_1312 or CP102263_1_136 or CP102263_1_1719 or CP102263_1_1959 or CP102263_1_3657

8. N-acetylmuramate 6-phosphate hydro-lyase (N-acetyl-D-glucosamine 6-phosphate forming) (rxn08044_c0), EC 4.2.1.126
   H2O + MurNAc 6-phosphate -> H+ + D-Lactate + N-Acetyl-D-glucosamine 6-phosphate  (cytosol)
   Genes: CP102263_1_539

9. chitobiose N-acetylglucosaminohydrolase (rxn15005_c0), EC 3.2.1.52
   H2O + Chitobiose -> 2 N-Acetyl-beta-D-glucosamine  (cytosol)
   Genes: CP102263_1_1312 or CP102263_1_136 or CP102263_1_1719 or CP102263_1_1959 or CP102263_1_3657

10. beta-D-Galactosyl-1,4-beta-D-glucosylceramide N-acetylhexosaminohydrolase (rxn15406_c0), EC 3.2.1.52
   H2O + GA2 -> LacCer + N-Acetyl-beta-D-galactosamine  (cytosol)
   Genes: CP102263_1_1312 or CP102263_1_136 or CP102263_1_1719 or CP102263_1_1959 or CP102263_1_3657

11. Trihexosylceramide N-acetylhexosaminohydrolase (rxn15451_c0), EC 3.2.1.52
   H2O + Globoside -> Trihexosylceramide + N-Acetyl-beta-D-galactosamine  (cytosol)
   Genes: CP102263_1_1312 or CP102263_1_136 or CP102263_1_1719 or CP102263_1_1959 or CP102263_1_3657

12. N-Acetyl-D-galactosaminyl-(N-acetylneuraminyl)-D-galactosyl-D- glucosylceramide N-acetylhexosaminohydrolase (rxn15478_c0), EC 3.2.1.52
   H2O + GM2 -> GM3 + N-Acetyl-beta-D-galactosamine  (cytosol)
   Genes: CP102263_1_1312 or CP102263_1_136 or CP102263_1_1719 or CP102263_1_1959 or CP102263_1_3657

13. N-acetylmuramate 6-phosphate hydro-lyase (N-acetyl-D-glucosamine 6-phosphate forming) (rxn15745_c0), EC 4.2.1.126
   H2O + 2-acetamido-3-O-[(1R)-1-carboxylatoethyl]-2-deoxy-6-O-phosphonato-beta-D-glucopyranose -> D-Lactate + N-Acetyl-D-glucosamine 6-phosphate  (cytosol)
   Genes: CP102263_1_539

Genes: CP102263_1_1312, CP102263_1_136, CP102263_1_1719, CP102263_1_1959, CP102263_1_3657, CP102263_1_3668, CP102263_1_3339, CP102263_1_539